Phenylalanine metabolism in Enterococcus faecalis ATCC 6055
Subsystem of AGORA2 Enterococcus faecalis ATCC 6055, a genome-scale metabolic model of Enterococcus faecalis ATCC 6055, version 2.01. It holds 13 reactions and 15 genes.

1. 3-deoxy-D-arabino-heptulosonate 7-phosphate synthetase (DDPA), EC 4.1.2.15
   D-Erythrose 4-phosphate + H2O + Phosphoenolpyruvate → 2-Dehydro-3-deoxy-D-arabino-heptonate 7-phosphate + phosphate  (cytosol)
   Genes: unknown genes and WOU_RS11490

2. 3-dehydroquinate synthase (DHQS), EC 4.2.3.4
   2-Dehydro-3-deoxy-D-arabino-heptonate 7-phosphate → 3-Dehydroquinate + phosphate  (cytosol)
   Genes: WOU_RS11495 or WP_002396345.1

3. 3-dehydroquinate dehydratase, irreversible (DHQTi), EC 4.2.1.10
   3-Dehydroquinate → 3-Dehydroshikimate + H2O  (cytosol)
   Genes: WOU_RS12355

4. shikimate dehydrogenase (SHK3Dr), EC 1.1.1.25
   3-Dehydroshikimate + H+ + NADPH ⇌ NADP+ + Shikimate  (cytosol)
   Genes: WOU_RS11485 or WP_002369402.1

5. shikimate kinase (SHKK), EC 2.7.1.71
   ATP + Shikimate → ADP + H+ + Shikimate 5-phosphate  (cytosol)
   Genes: 1169311.3.1352_1.peg

6. 3-phosphoshikimate 1-carboxyvinyltransferase (PSCVT), EC 2.5.1.19
   Phosphoenolpyruvate + Shikimate 5-phosphate ⇌ 5-O-(1-Carboxyvinyl)-3-phosphoshikimate + phosphate  (cytosol)
   Genes: 1169311.3.1351.peg

7. chorismate synthase (CHORS), EC 4.2.3.5
   5-O-(1-Carboxyvinyl)-3-phosphoshikimate → chorismate + phosphate  (cytosol)
   Genes: 1169311.3.1349.peg

8. chorismate mutase (CHORM), EC 5.4.99.5
   chorismate → Prephenate  (cytosol)
   Genes: 1169311.3.298_10.peg

9. L-arogenate:2-oxoglutarate aminotransferase (LARGNAT), EC 2.6.1.57
   L-Arogenate + Oxaloacetate ⇌ L-aspartate + Prephenate  (cytosol)
   Genes: 1169311.3.161_21.peg or 1169311.3.1927_21.peg or 1169311.3.725_21.peg

10. prephenate dehydratase (PPNDH), EC 4.2.1.51
   H+ + Prephenate → CO2 + H2O + keto-phenylpyruvate  (cytosol)
   Genes: 1169311.3.1353_13.peg

11. Phenylalanine Transaminase (PHETA1), EC 2.6.1.1, 2.6.1.42, 2.6.1.5, 2.6.1.57, 2.6.1.58, 2.6.1.9
   2-Oxoglutarate + L-phenylalanine ⇌ L-glutamate + keto-phenylpyruvate  (cytosol)
   Genes: 1169311.3.161_21.peg or 1169311.3.1927_21.peg or 1169311.3.725_21.peg

12. Phenylpyruvate decarboxylase (PHPDC)
   H+ + keto-phenylpyruvate → CO2 + phenylacetaldehyde  (cytosol)
   Genes: WP_010828674.1

13. phenylacrylic acid decarboxylase (PADCL)
   trans-4-coumarate + H+ ⇌ 4-Vinylphenol + CO2  (cytosol)
   Genes: WP_010828674.1